Vitamin B6 metabolism in Companilactobacillus versmoldensis DSM 14857 = KCTC 3814
Subsystem of Lactobacillus versmoldensis DSM 14857 = KCTC 3814 (Tjmoutinho/Lactobacillus), a genome-scale metabolic model of Companilactobacillus versmoldensis DSM 14857 = KCTC 3814. It holds 7 reactions and 4 genes.
The model file names no subsystems; reactions are grouped by the subsystem or pathway that their identifiers have in BiGG, VMH, KEGG or MetaCyc, so a group may be only a fragment of its pathway.

reaction | equation | compartment | EC | gene rule | PMID
rxn01331_c: D-erythrose 4-phosphate:NAD+ oxidoreductase | H2O + NAD + D-Erythrose4-phosphate => NADH + 2 H+ + 4-Phosphoerythronate | cytosol | 1.2.1.72 | 1423815_._3_._peg_._1721 | -
rxn00124_c: ATP:pyridoxal 5'-phosphotransferase | ATP + Pyridoxal <=> ADP + Pyridoxal phosphate + H+ | cytosol | 2.7.1.35 | 1423815_._3_._peg_._957 | -
rxn03446_c: O-Phospho-4-hydroxy-L-threonine phospho-lyase (adding water) | H2O + 4-(Phosphonooxy)-threonine => Phosphate + 4-Hydroxy-L-threonine | cytosol | 4.2.3.1 | 1423815_._3_._peg_._956 | -
rxn01396_c: ATP:pyridoxine 5'-phosphotransferase | ATP + Pyridoxol <=> ADP + H+ + Pyridoxine phosphate | cytosol | 2.7.1.-, 2.7.1.35 | 1423815_._3_._peg_._957 | -
rxn01807_c: ATP:pyridoxal 5'-phosphotransferase | ATP + PM <=> ADP + H+ + Pyridoxamine phosphate | cytosol | 2.7.1.35 | 1423815_._3_._peg_._957 | -
rxn03445_c: O-Phospho-4-hydroxy-L-threonine:2-oxoglutarate aminotransferase | 2-Oxoglutarate + 4-(Phosphonooxy)-threonine <=> L-Glutamate + 2-Oxo-3-hydroxy-4-phosphobutanoate | cytosol | 2.6.1.52 | 1423815_._3_._peg_._2211 | -
rxn05144_c: Pyridoxal 5-phosphate synthase | L-Glutamine + Glyceraldehyde3-phosphate + D-Ribulose5-phosphate => 3 H2O + Phosphate + Pyridoxal phosphate + L-Glutamate + H+ | cytosol | - | - | -

Genes: 1423815_._3_._peg_._1721, 1423815_._3_._peg_._957, 1423815_._3_._peg_._956, 1423815_._3_._peg_._2211